pseudomodel (karthik1290/Metrec): Cell Envelope Biosynthesis
Organism: Pseudomonas aeruginosa PAO1
19 reactions and 19 genes.

1. D-alanine-D-alanine ligase (reversible) (ALAALA), EC 6.3.2.4
   ATP + 2 D-Alanine -> H+ + ADP + Phosphate + D-Alanyl-D-alanine  (cytoplasm or cytosol)
   Genes: ddlB or ddlA

2. UDP-N-acetylmuramoyl-L-alanyl-D-glutamyl-meso-2,6-diaminopimeloyl-D-alanyl-D-alanine synthetase (UGMDDS), EC 6.3.2.15
   ATP + D-Alanyl-D-alanine + UDP-N-acetylmuramoyl-L-alanyl-D-gamma-glutamyl-meso-2,6-diaminopimelate -> H+ + ADP + Phosphate + UDP-N-acetylmuramoyl-L-alanyl-D-glutamyl-meso-2,6-diaminopimeloyl-D-alanyl-D-alanine  (cytoplasm or cytosol)
   Genes: murF

3. phospho-N-acetylmuramoyl-pentapeptide-transferase (meso-2,6-diaminopimelate) (PAPPT3), EC 2.7.8.13
   Undecaprenyl phosphate + UDP-N-acetylmuramoyl-L-alanyl-D-glutamyl-meso-2,6-diaminopimeloyl-D-alanyl-D-alanine -> UMP + Undecaprenyl-diphospho-N-acetylmuramoyl-L-alanyl-D-glutamyl-meso-2,6-diaminopimeloyl-D-alanyl-D-alanine  (cytoplasm or cytosol)
   Genes: mraY

4. UDP-N-acetylglucosamine-N-acetylmuramyl-(pentapeptide)pyrophosphoryl-undecaprenol N-acetylglucosamine transferase (UAGPT3), EC 2.4.1.227
   UDP-N-acetyl-D-glucosamine + Undecaprenyl-diphospho-N-acetylmuramoyl-L-alanyl-D-glutamyl-meso-2,6-diaminopimeloyl-D-alanyl-D-alanine -> H+ + UDP + Undecaprenyl-diphospho-N-acetylmuramoyl-(N-acetylglucosamine)-L-alanyl-D-glutamyl-meso-2,6-diaminopimeloyl-D-alanyl-D-alanine  (cytoplasm or cytosol)
   Genes: murG

5. Peptidoglycan subunit synthesis (PPTGS)
   Undecaprenyl-diphospho-N-acetylmuramoyl-(N-acetylglucosamine)-L-alanyl-D-glutamyl-meso-2,6-diaminopimeloyl-D-alanyl-D-alanine -> H+ + Undecaprenyl diphosphate + Peptidoglycan subunit of Escherichia coli  (cytoplasm or cytosol)

6. diacylglycerol kinase (DAGK), EC 2.7.1.107
   ATP + 1,2-Diacylglycerol -> H+ + ADP + 1,2-Diacyl-sn-glycerol 3-phosphate  (cytoplasm or cytosol)
   Genes: dgkA

7. ethanolamine ammonia-lyase (ETHAAL), EC 4.3.1.7
   Ethanolamine -> Ammonium + Acetaldehyde  (cytoplasm or cytosol)
   Genes: PA4025 or eutB

8. glucosamine-1-phosphate N-acetyltransferase (G1PACT), EC 2.3.1.157
   Acetyl-CoA + D-Glucosamine 1-phosphate -> H+ + CoA + N-Acetyl-D-glucosamine 1-phosphate  (cytoplasm or cytosol)
   Genes: glmU

9. UDP-N-acetylglucosamine diphosphorylase (UAGDP), EC 2.7.7.23
   H+ + UTP + N-Acetyl-D-glucosamine 1-phosphate -> Diphosphate + UDP-N-acetyl-D-glucosamine  (cytoplasm or cytosol)
   Genes: glmU

10. UDP-N-acetylglucosamine 1-carboxyvinyltransferase (UAGCVT), EC 2.5.1.7
   Phosphoenolpyruvate + UDP-N-acetyl-D-glucosamine -> Phosphate + UDP-N-acetyl-3-O-(1-carboxyvinyl)-D-glucosamine  (cytoplasm or cytosol)
   Genes: murA

11. UDP-N-acetylenolpyruvoylglucosamine reductase (UAPGR), EC 1.1.1.158
   H+ + NADPH + UDP-N-acetyl-3-O-(1-carboxyvinyl)-D-glucosamine -> NADP+ + UDP-N-acetylmuramate  (cytoplasm or cytosol)
   Genes: murB

12. UDP-N-acetylmuramoyl-L-alanine synthetase (UAMAS), EC 6.3.2.8
   L-Alanine + ATP + UDP-N-acetylmuramate -> H+ + ADP + Phosphate + UDP-N-acetylmuramoyl-L-alanine  (cytoplasm or cytosol)
   Genes: murC

13. UDP-N-acetylmuramoyl-L-alanyl-D-glutamate synthetase (UAMAGS), EC 6.3.2.9
   ATP + D-Glutamate + UDP-N-acetylmuramoyl-L-alanine -> H+ + ADP + Phosphate + UDP-N-acetylmuramoyl-L-alanyl-D-glutamate  (cytoplasm or cytosol)
   Genes: murD

14. UDP-N-acetylmuramoyl-L-alanyl-D-glutamyl-meso-2,6-diaminopimelate synthetase (UAAGDS), EC 6.3.2.13
   ATP + meso-2,6-Diaminoheptanedioate + UDP-N-acetylmuramoyl-L-alanyl-D-glutamate -> H+ + ADP + Phosphate + UDP-N-acetylmuramoyl-L-alanyl-D-gamma-glutamyl-meso-2,6-diaminopimelate  (cytoplasm or cytosol)
   Genes: murE

15. UTP-glucose-1-phosphate uridylyltransferase (irreversible) (GALUi), EC 2.7.7.9
   H+ + UTP + D-Glucose 1-phosphate -> Diphosphate + UDPglucose  (cytoplasm or cytosol)
   Genes: galU

16. glutamine-fructose-6-phosphate transaminase (GF6PTA), EC 2.6.1.16
   L-Glutamine + D-Fructose 6-phosphate -> L-Glutamate + D-Glucosamine 6-phosphate  (cytoplasm or cytosol)
   Genes: glmS

17. glutamate racemase (GLUR), EC 5.1.1.3
   D-Glutamate <-> L-Glutamate  (cytoplasm or cytosol)
   Genes: murI

18. phosphoglucosamine mutase (PGAMT), EC 5.4.2.10
   D-Glucosamine 1-phosphate <-> D-Glucosamine 6-phosphate  (cytoplasm or cytosol)
   Genes: glmM

19. undecaprenol kinase (UDCPK), EC 2.7.1.66
   ATP + Undecaprenol -> H+ + ADP + Undecaprenyl phosphate  (cytoplasm or cytosol)
   Genes: bacA

Genes: ddlB, ddlA, dgkA, PA4025, eutB, glmU, galU, glmS, murI, mraY, glmM, murE, murA, murG, murD, murC, murB, bacA, murF